Path2Models BMID000000142035: Sphingolipid metabolism
Organism: Cellulosilyticum lentocellum (strain ATCC 49066 / DSM 5427 / NCIMB 11756 / RHM5)
3 reactions and 8 genes.
The model assigns no subsystems; reactions are grouped by the KEGG pathway of their KEGG reaction, so a group may be only a fragment of its pathway. Arrows are two-way because the pipeline did not curate directions.

1. Digalactosylceramide galactohydrolase (MNXR54757_i), EC 3.2.1.22
   H2O + lactosyl-N-acylsphingosine <=> D-galactosyl-N-acylsphingosine + D-galactopyranose  (intracellular)
   Genes: Clole_0606 or Clole_3326 or Clole_3366 or Clole_3367 or Clole_3971

2. R06099 (MNXR59478_i), EC 3.2.1.23
   H2O + lactosyl-N-acylsphingosine <=> beta-D-glucosyl-(1<->1)-ceramide + D-galactopyranose  (intracellular)
   Genes: Clole_0249 or Clole_0250 or Clole_3323

3. UDP-galactose:beta-D-glucosyl-(1<->1)-ceramide beta-1,4-galactosyltransferase (MNXR57570_i), EC 2.4.1.274, 2.4.1.275
   H(+) + UDP + lactosyl-N-acylsphingosine <=> beta-D-glucosyl-(1<->1)-ceramide + UDP-alpha-D-galactose  (intracellular)
   Genes: Clole_0249 or Clole_0250 or Clole_3323

Genes: Clole_0606, Clole_3326, Clole_3366, Clole_3367, Clole_3971, Clole_0249, Clole_0250, Clole_3323